One subsystem of iCre1355_mixo (FarukEfe/McMasterU-iGEM-2025-Modelling), a genome-scale metabolic model of Chlamydomonas reinhardtii: 7 reactions and 5 genes.

reaction | equation | compartment | EC | gene rule | PMID
NADPH transport, flagella | Nicotinamide adenine dinucleotide phosphate - reduced [cytosol] <-> Nicotinamide adenine dinucleotide phosphate - reduced [flagellum] | several | - | - | -
NADP transport, flagella | Nicotinamide adenine dinucleotide phosphate [cytosol] <-> Nicotinamide adenine dinucleotide phosphate [flagellum] | several | - | - | -
oxaloacetate transport via diffusion, flagellum | Oxaloacetate [cytosol] <-> Oxaloacetate [flagellum] | several | 5.3.2.2 | - | -
fdp transport, flagellar | beta-D-Fructose 1,6-bisphosphate [cytosol] <-> beta-D-Fructose 1,6-bisphosphate [flagellum] | several | - | - | -
H2O periplasm transport | H2O [cytosol] <-> H2O [flagellum] | several | - | Cre12.g549300.t1.2 or Cre17.g711250.t1.2 | -
Phosphate transport, periplasm | H+ [cytosol] + Phosphate [cytosol] <-> H+ [flagellum] + Phosphate [flagellum] | several | - | Cre16.g686750.t1.2 or Cre16.g686850.t1.2 or Cre02.g075050.t1.2 | -
pyruvate transport by free diffusion, flagellar | Pyruvate [cytosol] <-> Pyruvate [flagellum] | several | - | - | -

Subsystem: Transport, flagella